592978.41 (emmamglass/ProbioticsAndWomensHealth), a genome-scale metabolic model of Mediterraneibacter faecis: subsystems with one or two reactions
The model file names no subsystems; reactions are grouped by the subsystem or pathway that their identifiers have in BiGG, VMH, KEGG or MetaCyc, so a group may be only a fragment of its pathway.
Gene identifiers with a prefix, such as asip:AQUSIP_11000, appear to be sequence matches in KEGG and can belong to other species.

cyanate degradation
- H2CO3 + H+ ⇌ H2O + CO2 in the cytosol. Carbonic acid hydro-lyase (EC 4.2.1.1), encoded by asip:AQUSIP_11000 or alg:AQULUS_11450.

Caprolactam degradation
- 2-Oxepanone + H2O → 6-Hydroxyhexanoate + H+ in the cytosol. epsilon-Caprolactone lactonohydrolase (EC 3.1.1.-, 3.1.1.17), encoded by lmoi:VV02_16325 or lmoi:VV02_08280 or kphy:AOZ06_24390.
- 6-Hydroxyhexanoate + NADP ⇌ 6-Oxohexanoate + NADPH + H+ in the cytosol. 6-Hydroxyhexanoate:NADP+ oxidoreductase (EC 1.1.1.2), encoded by rto:RTO_08790.

dTDP-3-acetamido-alpha-D-fucose biosynthesis
- dTDP-3-amino-3,6-dideoxy-alpha-D-galactopyranose + Acetyl-CoA → dTDP-3-N-acetyl-alpha-D-fucosamine + CoA + H+ in the cytosol. acetyl-CoA:dTDP-3-amino-3,6-dideoxy-alpha-D-galactopyranose 3-N-acetyltransferase (EC 2.3.1.197), encoded by ag:AAS55721.
- 2-Oxoglutarate + dTDP-3-amino-3,6-dideoxy-alpha-D-galactopyranose ⇌ TDP-3-keto-6-deoxy--alphaD-galactose + L-Glutamate in the cytosol. Dtdp-3-Amino-3,6-Dideoxy-Alpha-D-Galactopyranose:2-Oxoglutarate Aminotransferase (EC 2.6.1.90), encoded by ag:AAS55722.

Styrene degradation
- Acrylamide + H2O → Acrylate + NH3 in the cytosol. Acrylamidase (EC 3.5.1.4), encoded by lagg:B0E33_10030.
- Acetate + Lactoyl-CoA ⇌ Acetyl-CoA + L-Lactate in the cytosol. rxn03798 (EC 2.8.3.1), encoded by rto:RTO_25900.

Phenylpropanoid biosynthesis
- beta-D-Glucosyl-2-coumarinate + H2O ⇌ 2-Coumarinate + beta-D-Glucose in the cytosol. Beta-D-Glucosyl-2-Coumarinate Glucohydrolase (EC 3.2.1.21), encoded by now:GBF35_11770 or bpro:PMF13cell1_05049 or rix:RO1_03390 or rto:RTO_24470 or tle:Tlet_1036 or anr:Ana3638_22670.
- 5-Hydroxyferuloyl-CoA + S-Adenosyl-L-methionine ⇌ Sinapoyl-CoA + S-Adenosyl-homocysteine + H+ in the cytosol. S-Adenosyl-L-Methionine:Caffeoyl-Coa 3-O-Methyltransferase (EC 2.1.1.104), encoded by bce:BC4378.

Carbon fixation in photosynthetic organisms
- D-fructose-6-phosphate + Glyceraldehyde3-phosphate ⇌ D-Xylulose5-phosphate + D-Erythrose4-phosphate in the cytosol. Transketolase, Putative (EC 2.2.1.1), encoded by rto:RTO_02160 or rto:RTO_02150 or apv:Apar_0129.
- Glycerone-phosphate + D-Erythrose4-phosphate ⇌ Sedoheptulose 1,7-bisphosphate in the cytosol. Sedoheptulose 1,7-Bisphosphate D-Glyceraldehyde-3-Phosphate-Lyase (EC 4.1.2.-, 4.1.2.13), encoded by rto:RTO_14410.

Steroid degradation
- 1,4-Androstadiene-3,17-dione + NADH + O2 + H+ → 9alpha-Hydroxyandrosta-1,4-diene-3,17-dione + H2O + NAD in the cytosol. Androsta-1,4-Diene-3,17-Dione,Nadh:Oxygen Oxidoreductase (9Alpha-Hydroxylating) (EC 1.14.13.142), encoded by gmr:GmarT_59890.

Biosynthesis of ansamycins
- Aminofructose 6-phosphate + ribose-5-phosphate ⇌ Iminoerythrose 4-phosphate + Sedoheptulose7-phosphate in the cytosol. 1-deoxy-1-imino-D-erythrose 4-phosphate synthase (EC 2.2.1.1), encoded by rto:RTO_02160 or rto:RTO_02150 or apv:Apar_0129.

Naphthalene degradation
- (2-Naphthyl)methanol + NAD ⇌ 2-Naphthaldehyde + NADH + H+ in the cytosol. Alcohol:Nad+ Oxidoreductase (EC 1.1.1.1), encoded by sbu:SpiBuddy_2716 or rto:RTO_14110 or vim:GWK91_09725 or rto:RTO_09610 or bfr:BF1290.
- 1-Naphthalenemethanol + NAD ⇌ 1-Naphthaldehyde + NADH + H+ in the cytosol. 1-Hydroxymethylnaphthalene:Nad+ Oxidoreductase (EC 1.1.1.1), encoded by sbu:SpiBuddy_2716 or rto:RTO_14110 or vim:GWK91_09725 or rto:RTO_09610 or bfr:BF1290.

Tyrosine metabolism
- 3,4-Dihydroxymandelaldehyde + NADH + H+ ⇌ 3,4-Dihydroxyphenylethyleneglycol + NAD in the cytosol. 3,4-Dihydroxyphenylglycolaldehyde Reductase (EC 1.1.1.1), encoded by sbu:SpiBuddy_2716 or rto:RTO_14110 or vim:GWK91_09725 or rto:RTO_09610 or bfr:BF1290.

Glycosphingolipid biosynthesis - ganglio series
- GM2 + H2O ⇌ N-Acetyl-beta-D-galactosamine + GM3 in the cytosol. N-Acetyl-D-galactosaminyl-(N-acetylneuraminyl)-D-galactosyl-D- glucosylceramide N-acetylhexosaminohydrolase (EC 3.2.1.52), encoded by csep:CP523_12355 or vig:BKP57_05100.

lactose degradation II
- 3-Ketolactose + H2O ⇌ 3-Keto-beta-D-galactose + beta-D-Glucose in the cytosol. 3-Ketolactose Hydrolase (EC 3.2.1.23), encoded by era:ERE_00680 or rim:ROI_41150 or lrs:PX52LOC_03356 or rto:RTO_20760.

molybdenum cofactor biosynthesis
- Molybdopterin + ATP ⇌ 5'-O-{[({[(5aR,8R,9aR)-2-amino-4-oxo-6-sulfanyl-7-sulfido-3,5,5a,8,9a,10-hexahydro-4H-pyrano[3,2-g]pteridin-8-yl]methoxy}phosphinato)oxy]phosphinato}adenosine + PPi in the cytosol. ATP:molybdopterin adenylyltransferase (EC 2.7.7.75), encoded by rto:RTO_27410 or cpy:Cphy_1481 or rpne:NCTC8284_03738 or rgn:RGna_15555.
- Molybdate + 5'-O-{[({[(5aR,8R,9aR)-2-amino-4-oxo-6-sulfanyl-7-sulfido-3,5,5a,8,9a,10-hexahydro-4H-pyrano[3,2-g]pteridin-8-yl]methoxy}phosphinato)oxy]phosphinato}adenosine + H+ ⇌ Mo-molybdopterin + H2O + AMP in the cytosol. Adenylyl-Molybdopterin:Molybdate Molybdate Transferase (Amp-Forming) (EC 2.10.1.1), encoded by lxl:KDY119_02433 or iva:Isova_2221 or stha:NCTC11429_03977 or aai:AARI_04680.

Biosynthesis of type II polyketide products
- Plicamycin → 4'-keto-mithramycin + 2 H+ in the cytosol. R09354, encoded by ag:CAK50787.

Butirosin and neomycin biosynthesis
- NADPH + FMN + H+ ⇌ NADP + FMNH2 in the cytosol. FMN reductase (EC 1.5.1.-, 1.5.1.29, 1.5.1.38), encoded by bax:H9401_1552 or lwi:UE46_14345 or siv:SSIL_3500.

Limonene and pinene degradation
- (4S,7R)-4-Isopropenyl-7-methyl-2-oxo-oxepanone + H2O → (3S)-6-Hydroxy-3-isopropenyl-heptanoate + H+ in the cytosol. 4-isopropenyl-7-methyloxepan-2-one lactonohydrolase (EC 3.1.1.83), encoded by lmoi:VV02_16325 or lmoi:VV02_08280 or kphy:AOZ06_24390.

Fatty acid elongation
- H2O + Palmitoyl-CoA → CoA + H+ + Palmitate in the cytosol. Palmitoyl-Coa Deacylase (EC 3.1.2.2, 3.1.2.22), encoded by gei:GEI7407_3530.

Aminoacyl-tRNA biosynthesis
- Glu-tRNA(Gln) + H2O + ATP + L-Glutamine ⇌ Gln-tRNA(Gln) + ADP + Phosphate + L-Glutamate + H+ in the cytosol. Glu-Trna(Gln):L-Glutamine Amido-Ligase(Adp-Forming) (EC 6.3.5.7), encoded by rto:RTO_10190 or rto:RTO_10200 or rto:RTO_10210.
- Asn-tRNA(Asn) + ADP + Phosphate + L-Glutamate + 2 H+ ⇌ Asp-tRNA(Asn) + H2O + ATP + L-Glutamine in the cytosol. Asp-tRNA(Asn):L-glutamine amido-ligase (ADP-forming) (EC 6.3.5.6), encoded by rto:RTO_10190 or rto:RTO_10200 or rto:RTO_10210.

Fluorobenzoate degradation
- 5-Fluoromuconolactone + H2O ⇌ F- + 2 H+ + Maleylacetate in the cytosol. 5-fluoromuconolactone lactonohydrolase (EC 3.1.1.45), encoded by lgl:AO203_08880.
- 4-Fluoromuconolactone + H2O ⇌ 2 H+ + F- + Maleylacetate in the cytosol. 4-fluoromuconolactone lactonohydrolase (EC 3.1.1.45), encoded by lgl:AO203_08880.

Toluene degradation
- 2-Chloro-5-methyl-cis-dienelactone + H2O ⇌ 2-Chloro-5-methylmaleylacetate + H+ in the cytosol. Dienelactone Hydrolase (EC 3.1.1.45), encoded by lgl:AO203_08880.
- 3-Chloro-2-methylmaleylacetate + H+ → 3-Chloro-2-methyldienelactone + H2O in the cytosol. Dienelactone Hydrolase (EC 3.1.1.45), encoded by lgl:AO203_08880.

Xylene degradation
- NAD + CoA + Propanal ⇌ NADH + H+ + Propionyl-CoA in the cytosol. Propanal:Nad+ Oxidoreductase (Coa-Acylating) (EC 1.2.1.-, 1.2.1.87), encoded by rgn:RGna_15045.

fructoselysine and psicoselysine degradation
- fructoselysine + ATP ⇌ Fructoselysine 6-phosphate + ADP + H+ in the cytosol. rxn11510 (EC 2.7.1.-, 2.7.1.218), encoded by lacy:A4V08_11255 or rgn:RGna_06845.

Atrazine degradation
- Hydroxyatrazine + H2O + H+ ⇌ N-Isopropylammelide + Ethylamine in the cytosol. 4-(Ethylamino)-2-Hydroxy-6-(Isopropylamino)-1,3,5-Triazine Ethylaminohydrolase (EC 3.5.4.43, 3.5.99.3), encoded by ock:EXM22_00140.
- 2-Chloro-4-hydroxy-6-amino-1,3,5-triazine + H2O ⇌ Ammelide + H+ + Cl- in the cytosol. 4-(Ethylamino)-2-Hydroxy-6-(Isopropylamino)-1,3,5-Triazine Ethylaminohydrolase (EC 3.5.99.3), encoded by ock:EXM22_00140.

superpathway of seleno-compound metabolism
- O-Acetyl-L-serine + Selenide ⇌ Selenocysteine + Acetate in the cytosol. O3-Acetyl-L-serine acetate-lyase (adding hydrogen sulfide) (EC 2.5.1.47), encoded by rto:RTO_31680.

S-methyl-5'-thioadenosine degradation III
- H2O + H+ + 5-Methylthioadenosine ⇌ 5'-Deoxy-5'-methylthioinosine + NH3 in the cytosol. S-Methyl-5'-Thioadenosine Amidohydrolase (EC 3.5.4.31), encoded by barc:AOA65_0827.

Biosynthesis of unsaturated fatty acids
- 3-Oxostearoyl-CoA + NADPH + H+ ⇌ 3-Hydroxystearoyl-CoA + NADP in the cytosol. rxn07573 (EC 1.1.1.-), encoded by dfo:Dform_01342 or rto:RTO_10390 or rgn:RGna_16070 or hali:BV210_16680 or rto:RTO_09370.

citrate lyase activation
- ATP + Dephospho-CoA ⇌ 2'-(5''-triphosphoribosyl)-3'-dephospho-CoA + Adenine in the cytosol. Atp:3'-Dephospho-Coa 5-Triphosphoribosyltransferase (EC 2.4.2.52, 2.7.8.25), encoded by auh:AWM75_07060.

glycerol degradation V
- Phosphoenolpyruvate + Glycerone → Pyruvate + Glycerone-phosphate in the cytosol. Phosphoenolpyruvate:glycerone phosphotransferase (EC 2.7.1.121), encoded by cqf:GBG65_15510.

Steroid hormone biosynthesis
- Estrone 3-sulfate + H2O → Estrone + Sulfate + H+ in the cytosol. Estrone 3-sulfate sulfohydrolase (EC 3.1.6.1, 3.1.6.2), encoded by vir:X953_15095.

Metabolism of xenobiotics by cytochrome P450
- Chloral hydrate + NADH + H+ ⇌ Trichloroethanol + H2O + NAD in the cytosol. Trichloroethanol:NAD+ oxidoreductase (EC 1.1.1.1), encoded by bfr:BF1290.

Retinol metabolism
- Retinol + NAD ⇌ Retinal + NADH + H+ in the cytosol. Retinol Dehydrogenase (EC 1.1.1.1, 1.1.1.105), encoded by bfr:BF1290.

N-Glycan biosynthesis
- Dolichyl phosphate + H+ + GDP-mannose ⇌ Dolichyl phosphate D-mannose + GDP in the cytosol. GDPmannose:dolichyl-phosphate O-beta-D-mannosyltransferase (EC 2.4.1.83), encoded by syl:AWQ21_08540.

Phosphonate and phosphinate metabolism
- Demethylphosphinothricin + Acetyl-CoA ⇌ N-Adpt + CoA + H+ in the cytosol. acetyl-CoA:demethylphosphinothricin N-acetyltransferase (EC 2.3.1.-, 2.3.1.183), encoded by mmw:Mmwyl1_0488.

L-lysine biosynthesis I
- Pyruvate + L-Aspartate4-semialdehyde → Dihydrodipicolinate + 2 H2O + H+ in the cytosol. L-Aspartate-4-Semialdehyde Hydro-Lyase (Adding Pyruvate And Cyclizing) (EC 4.2.1.52), no gene assigned.

L-proline biosynthesis II (from arginine)
- H2O + 2 H+ + Citrulline ⇌ CO2 + NH3 + Ornithine in the cytosol. L-Citrulline N5-carbamoyldihydrolase (EC 3.5.1.20), no gene assigned.

L-methionine biosynthesis IV (archaea)
- 3 H+ + H2S + L-Aspartate4-semialdehyde + 2 Reduced-ferredoxins ⇌ H2O + Homocysteine + 2 Oxidized-ferredoxins in the cytosol. rxn41427_c (EC 2.8.1.m), no gene assigned.

superpathway of fatty acid biosynthesis initiation (E. coli)
- Malonyl-acyl-carrierprotein- ⇌ CO2 + Acetyl-ACP in the cytosol. Malonyl-[Acyl-Carrier-Protein] Carboxy-Lyase (EC 2.3.1.-, 2.3.1.41, 4.1.1.-), no gene assigned.

iron reduction and absorption
- 2 Fe2+ [extracellular] ⇌ 2 Fe2+ [cytosol]. RXN-9458.ce, no gene assigned.

nitrogen fixation I (ferredoxin)
- 16 H2O + 16 ATP + N2 + 8 Reduced-ferredoxins ⇌ 16 ADP + 16 Phosphate + 2 NH3 + 6 H+ + H2 + 8 Oxidized-ferredoxins in the cytosol. NITROGENASE-RXN (EC 1.18.6.1), no gene assigned.